One subsystem of Gut microbiome atlas model msp_0774, a genome-scale metabolic model of Prevotella sp. CAG:1058 (metagenomic species pangenome msp_0774): 20 reactions.
The model file names no subsystems; reactions are grouped by the subsystem or pathway that their identifiers have in BiGG, VMH, KEGG or MetaCyc, so a group may be only a fragment of its pathway.

- ATP + L-Aspartate + H+ <-> ADP + 4-Phospho-L-aspartate in the cytosol. ATP:L-aspartate 4-phosphotransferase (EC 2.7.2.4), no gene assigned.
- NADP + Phosphate + L-Aspartate4-semialdehyde <-> NADPH + 4-Phospho-L-aspartate in the cytosol. L-Aspartate-4-semialdehyde:NADP+ oxidoreductase (phosphorylating) (EC 1.2.1.11), no gene assigned.
- H2O + O2 + Sarcosine -> H2O2 + Glycine + Formaldehyde in the cytosol. Sarcosine:oxygen oxidoreductase (demethylating) (EC 1.5.3.1), no gene assigned.
- Glyoxalate + L-Serine <-> Glycine + Hydroxypyruvate in the cytosol. L-Serine:glyoxylate aminotransferase (EC 2.6.1.45), no gene assigned.
- H2O + Glycine + 5-10-Methylenetetrahydrofolate <-> L-Serine + Tetrahydrofolate in the cytosol. 5,10-Methylenetetrahydrofolate:glycine hydroxymethyltransferase (EC 2.1.2.1), no gene assigned.
- L-Serine -> NH3 + Pyruvate in the cytosol. L-serine ammonia-lyase (EC 4.2.1.13, 4.3.1.15, 4.3.1.17, 4.3.1.19), no gene assigned.
- Pyruvate + L-Serine <-> L-Alanine + Hydroxypyruvate in the cytosol. L-Serine:pyruvate aminotransferase (EC 2.6.1.51), no gene assigned.
- L-Serine + Indoleglycerol phosphate -> H2O + L-Tryptophan + Glyceraldehyde3-phosphate in the cytosol. L-Serine hydro-lyase (adding indoleglycerol-phosphate) (EC 4.2.1.20), no gene assigned.
- L-Serine + CDP-diacylglycerol -> CMP + H+ + ps_BS in the cytosol. CDPdiacylglycerol:L-serine 3-O-phosphatidyltransferase (EC 2.7.8.8), no gene assigned.
- Tetrahydrofolate + S-Aminomethyldihydrolipoylprotein <-> NH3 + 5-10-Methylenetetrahydrofolate + Dihydrolipolprotein in the cytosol. S-aminomethyldihydrolipoylprotein:(6S)-tetrahydrofolate (EC 2.1.2.10), no gene assigned.
- NAD + Dihydrolipolprotein <-> NADH + H+ + Lipoylprotein in the cytosol. dihydrolipoylprotein:NAD+ oxidoreductase (EC 1.8.1.4), no gene assigned.
- Glycine + H+ + Lipoylprotein -> CO2 + S-Aminomethyldihydrolipoylprotein in the cytosol. glycine:lipoylprotein oxidoreductase (decarboxylating and (EC 1.4.4.2), no gene assigned.
- H2O + O-Phospho-L-homoserine -> Phosphate + H+ + L-Threonine in the cytosol. O-Phospho-L-homoserine phospho-lyase (adding water) (EC 4.2.3.1, 4.2.99.2), no gene assigned.
- L-Threonine -> NH3 + 2-Oxobutyrate in the cytosol. L-threonine ammonia-lyase (EC 4.3.1.19), no gene assigned.
- NADH + H+ + L-Aspartate4-semialdehyde -> NAD + L-Homoserine in the cytosol. L-Homoserine:NAD+ oxidoreductase (EC 1.1.1.3), no gene assigned.
- NADPH + H+ + L-Aspartate4-semialdehyde -> NADP + L-Homoserine in the cytosol. L-Homoserine:NADP+ oxidoreductase (EC 1.1.1.3), no gene assigned.
- NADH + H+ + 3-Phosphonooxypyruvate -> NAD + 3-Phosphoglycerate in the cytosol. 3-Phospho-D-glycerate:NAD+ 2-oxidoreductase (EC 1.1.1.95), no gene assigned.
- 2-Oxoglutarate + phosphoserine <-> L-Glutamate + 3-Phosphonooxypyruvate in the cytosol. 3-Phosphoserine:2-oxoglutarate aminotransferase (EC 2.6.1.52), no gene assigned.
- L-Glutamate + L-Aspartate4-semialdehyde <-> 2-Oxoglutarate + L-2,4-Diaminobutyrate in the cytosol. L-2,4-diaminobutyrate:2-oxoglutarate 4-aminotransferase (EC 2.6.1.76), no gene assigned.
- H+ + L-2,4-Diaminobutyrate -> CO2 + 1,3-Propanediamine in the cytosol. L-2,4-diaminobutanoate carboxy-lyase (EC 4.1.1.86), no gene assigned.

Subsystem: Glycine, serine and threonine metabolism